AGORA2 Actinobacillus pleuropneumoniae serovar 2 str 4226: Alanine and aspartate metabolism
Organism: Actinobacillus pleuropneumoniae serovar 2 str 4226
8 reactions and 10 genes.

- L-alanine ⇌ D-alanine in the cytosol. Alanine Racemase (EC 5.1.1.1), encoded by 754254.4.1136.peg.
- 2 D-alanine + ATP → ADP + D-Alanyl-D-alanine + H+ + phosphate in the cytosol. D-alanine--D-alanine ligase (EC 6.3.2.4), no gene assigned.
- N(omega)-(L-Arginino)succinate ⇌ L-arginine + Fumarate in the cytosol. Argininosuccinate Lyase (EC 4.3.2.1), encoded by 754254.4.1183_25.peg or 754254.4.1629_26.peg.
- L-aspartate + ATP + L-citrulline → AMP + N(omega)-(L-Arginino)succinate + H+ + Diphosphate in the cytosol. Argininosuccinate Synthase (EC 6.3.4.5), encoded by 754254.4.1020_23.peg.
- L-aspartate + ATP + Ammonium → AMP + L-asparagine + H+ + Diphosphate in the cytosol. asparagine synthetase (EC 6.3.1.1), encoded by 754254.4.1072.peg.
- L-asparagine + H2O → L-aspartate + Ammonium in the cytosol. L-Asparagine Amidohydrolase / Cyanoamino Acid Metabolism / Nitrogen Metabolism Ec:3.5.1.1 Ec:3.5.1.38, encoded by 754254.4.2099_15.peg or 754254.4.288_15.peg.
- L-aspartate → Fumarate + Ammonium in the cytosol. L-aspartase (EC 4.3.1.1), encoded by aspA or APP2_RS08625.
- 2-Oxoglutarate + L-aspartate ⇌ L-glutamate + Oxaloacetate in the cytosol. Aspartate Transaminase (EC 2.6.1.1), encoded by 754254.4.766.peg.